One subsystem of ArabidopsisCoreModel (emilpaulitz/PCM), a genome-scale metabolic model of an organism or community that the file does not name: 4 reactions and 2 genes.

1. gamma-tocotrienol lyase (decyclizing), EC 5.5.1.24
   gamma-Tocotrienol <-> 6-Geranylgeranyl-2,3-dimethylbenzene-1,4-diol  (chloroplast)
   Genes: At4g32770

2. delta-tocotrienol lyase (decyclizing), EC 5.5.1.24
   delta-Tocotrienol <-> 6-Geranylgeranyl-2-methylbenzene-1,4-diol  (chloroplast)
   Genes: At4g32770

3. S-adenosyl-L-methionine:gamma-tocotrienol 5-O-methyltransferase, EC 2.1.1.95
   Adenosylmethionine + gamma-Tocotrienol <-> H+ + Adenosylhomocysteine + alpha-Tocotrienol  (chloroplast)
   Genes: At1g64970

4. S-adenosyl-L-methionine:delta-tocotrienol 5-O-methyltransferase, EC 2.1.1.95
   Adenosylmethionine + delta-Tocotrienol <-> H+ + Adenosylhomocysteine + beta-Tocotrienol  (chloroplast)
   Genes: At1g64970

Genes: At4g32770, At1g64970

Subsystem: MetaCyc:vitamin E biosynthesis (tocotrienols)